Pathway: Chlorocyclohexane and chlorobenzene degradation - Mycobacterium tuberculosis KZN 1435
KEGG pathway mtb00361
Organism: Mycobacterium tuberculosis KZN 1435 (Prokaryotes > Bacteria > Actinomycetota > Mycobacterium)
Projected from a reference pathway through KEGG orthologs, so not all of it need apply to this organism.
Class: Metabolism > Xenobiotics biodegradation and metabolism

## Reactions
- 1,3,4,6-Tetrachloro-1,4-cyclohexadiene => 2,4,5-Trichloro-2,5-cyclohexadiene-1-ol. 1,3,4,6-Tetrachloro-1,4-cyclohexadiene + H2O <=> 2,4,5-Trichloro-2,5-cyclohexadiene-1-ol + Hydrochloric acid (R05369, EC 3.8.1.5). Catalysed by haloalkane dehalogenase: TBMG_01394, TBMG_01687, TBMG_02161.
- 2,4,5-Trichloro-2,5-cyclohexadiene-1-ol => 2,5-Dichloro-2,5-cyclohexadiene-1,4-diol. 2,4,5-Trichloro-2,5-cyclohexadiene-1-ol + H2O <=> 2,5-Dichloro-2,5-cyclohexadiene-1,4-diol + Hydrochloric acid (R05370, EC 3.8.1.5). Catalysed by haloalkane dehalogenase: TBMG_01394, TBMG_01687, TBMG_02161.
- 2,5-Dichloro-carboxymethylenebut-2-en-4-olide => 2,5-Dichloro-4-oxohex-2-enedioate. 2,5-Dichloro-carboxymethylenebut-2-en-4-olide + H2O <=> 2,5-Dichloro-4-oxohex-2-enedioate (R06835, EC 3.1.1.45). Catalysed by carboxymethylenebutenolidase: TBMG_01927.
- cis-2-Chloro-4-carboxymethylenebut-2-en-1,4-olide => 2-Chloromaleylacetate. cis-2-Chloro-4-carboxymethylenebut-2-en-1,4-olide + H2O <=> 2-Chloromaleylacetate (R05511, EC 3.1.1.45). Catalysed by carboxymethylenebutenolidase: TBMG_01927.
- trans-4-Carboxymethylenebut-2-en-4-olide => 2-Maleylacetate. trans-4-Carboxymethylenebut-2-en-4-olide + H2O <=> 2-Maleylacetate (R06838, EC 3.1.1.45). Catalysed by carboxymethylenebutenolidase: TBMG_01927.
- cis-4-Carboxymethylenebut-2-en-4-olide => 2-Maleylacetate. cis-4-Carboxymethylenebut-2-en-4-olide + H2O <=> 2-Maleylacetate (R03893, EC 3.1.1.45). Catalysed by carboxymethylenebutenolidase: TBMG_01927.
- Protoanemonin => cis-Acetylacrylate. Protoanemonin + H2O <=> cis-Acetylacrylate (R05510, EC 3.1.1.45). Catalysed by carboxymethylenebutenolidase: TBMG_01927.
- beta-1,2,3,4,5,6-Hexachlorocyclohexane => beta-2,3,4,5,6-Pentachlorocyclohexanol. beta-1,2,3,4,5,6-Hexachlorocyclohexane + H2O <=> beta-2,3,4,5,6-Pentachlorocyclohexanol + Hydrochloric acid (R07669, EC 3.8.1.5). Catalysed by haloalkane dehalogenase: TBMG_01394, TBMG_01687, TBMG_02161.
- beta-2,3,4,5,6-Pentachlorocyclohexanol => beta-2,3,5,6-Tetrachloro-1,4-cyclohexanediol. beta-2,3,4,5,6-Pentachlorocyclohexanol + H2O <=> beta-2,3,5,6-Tetrachloro-1,4-cyclohexanediol + Hydrochloric acid (R07670, EC 3.8.1.5). Catalysed by haloalkane dehalogenase: TBMG_01394, TBMG_01687, TBMG_02161.
- 2,3,5-Trichlorodienelactone => 2,3,5-Trichloromaleylacetate. 2,3,5-Trichlorodienelactone + H2O <=> 2,3,5-Trichloromaleylacetate (R09136, EC 3.1.1.45). Catalysed by carboxymethylenebutenolidase: TBMG_01927.
